Cardiolipin Biosynthesis CL(i-14:0/i-12:0/i-17:0/i-15:0) (SMP0061853, PW062805)

Organism: Homo sapiens
Category: Metabolite Pathway / Disease

Description
Cardiolipin (CL) is an important component of the inner mitochondrial membrane where it constitutes about 20% of the total lipid composition. It is essential for the optimal function of numerous enzymes that are involved in mitochondrial energy metabolism. (Wikipedia) Cardiolipin biosynthesis occurs mainly in the mitochondria, but there also exists an alternative synthesis route for CDP-diacylglycerol that takes place in the endoplasmic reticulum. This second route may supplement this pathway. All membrane-localized enzymes are coloured dark green in the image. First, dihydroxyacetone phosphate (or glycerone phosphate) from glycolysis is used by the cytosolic enzyme glycerol-3-phosphate dehydrogenase [NAD(+)] to synthesize sn-glycerol 3-phosphate. Second, the mitochondrial outer membrane enzyme glycerol-3-phosphate acyltransferase esterifies an acyl-group to the sn-1 position of sn-glycerol 3-phosphate to form 1-acyl-sn-glycerol 3-phosphate (lysophosphatidic acid or LPA). Third, the enzyme 1-acyl-sn-glycerol-3-phosphate acyltransferase converts LPA into phosphatidic acid (PA or 1,2-diacyl-sn-glycerol 3-phosphate) by esterifying an acyl-group to the sn-2 position of the glycerol backbone. PA is then transferred to the inner mitochondrial membrane to continue cardiolipin synthesis. Fourth, magnesium-dependent phosphatidate cytidylyltransferase catalyzes the conversion of PA into CDP-diacylglycerol. Fifth, CDP-diacylglycerol--glycerol-3-phosphate 3-phosphatidyltransferase synthesizes phosphatidylglycerophosphate (PGP). Sixth, phosphatidylglycerophosphatase and protein-tyrosine phosphatase dephosphorylates PGP to form phosphatidylglycerol (PG). Last, cardiolipin synthase catalyzes the synthesis of cardiolipin by transferring a phosphatidyl group from a second CDP-diacylglycerol to PG. It requires a divalent metal cation cofactor. Newly synthesized cardiolipins undergo remodeling, a process carried out by the enzyme tafazzin. A mutated tafazzin gene disrupts this post-synthetic remodeling and causes Barth syndrome (BTHS), an X-linked human disease (PMID: 16973164). BTHS patients seem to lack acyl specificity and consequently, many potential cardiolipin species can exist (PMID: 16226238).

Proteins
Phosphatidate cytidylyltransferase 2 (CDS2, O95674); Cardiolipin synthase (CRLS1, Q9UJA2); CDP-diacylglycerol--glycerol-3-phosphate 3-phosphatidyltransferase, mitochondrial (PGS1, Q32NB8); Glycerol-3-phosphate acyltransferase 1, mitochondrial (GPAM, Q9HCL2); Glycerol-3-phosphate dehydrogenase [NAD(+)], cytoplasmic (GPD1, P21695); Phosphatidylglycerophosphatase and protein-tyrosine phosphatase 1 (PTPMT1, Q8WUK0); 1-acyl-sn-glycerol-3-phosphate acyltransferase epsilon (AGPAT5, Q9NUQ2)

Metabolites
CDP-DG(i-14:0/i-12:0); CDP-DG(i-17:0/i-15:0); CL(i-14:0/i-12:0/i-17:0/i-15:0); Coenzyme A; Cytidine monophosphate; Cytidine triphosphate; Dihydroxyacetone phosphate; Glycerol 3-phosphate; Hydrogen Ion; Isododecanoyl-CoA; Isotetradecanoyl-CoA; LPA(i-14:0/0:0); NAD; NADH; PA(i-14:0/i-12:0); PG(i-14:0/i-12:0); PGP(i-14:0/i-12:0); Phosphate; Pyrophosphate; Water

Steps
1. NADH + Dihydroxyacetone phosphate + Hydrogen Ion => NAD + Glycerol 3-phosphate; enzyme: Glycerol-3-phosphate dehydrogenase [NAD(+)], cytoplasmic (GPD1)
2. Isotetradecanoyl-CoA + Glycerol 3-phosphate => Coenzyme A + LPA(i-14:0/0:0); enzyme: Glycerol-3-phosphate acyltransferase 1, mitochondrial (GPAM)
3. LPA(i-14:0/0:0) + Isododecanoyl-CoA => Coenzyme A + PA(i-14:0/i-12:0); enzyme: 1-acyl-sn-glycerol-3-phosphate acyltransferase epsilon (AGPAT5)
4. PA(i-14:0/i-12:0) + Cytidine triphosphate => CDP-DG(i-14:0/i-12:0) + Pyrophosphate; enzyme: Phosphatidate cytidylyltransferase 2 (CDS2); EC 2.7.7.41
5. CDP-DG(i-14:0/i-12:0) + Glycerol 3-phosphate => Cytidine monophosphate + PGP(i-14:0/i-12:0); enzyme: CDP-diacylglycerol--glycerol-3-phosphate 3-phosphatidyltransferase, mitochondrial (PGS1); EC 2.7.8.5
6. Water + PGP(i-14:0/i-12:0) => PG(i-14:0/i-12:0) + Phosphate; enzyme: Phosphatidylglycerophosphatase and protein-tyrosine phosphatase 1 (PTPMT1)
7. PG(i-14:0/i-12:0) + CDP-DG(i-17:0/i-15:0) => Cytidine monophosphate + CL(i-14:0/i-12:0/i-17:0/i-15:0); enzyme: Cardiolipin synthase (CRLS1)

Linked pathways
Glycolysis via Dihydroxyacetone phosphate

References
PMID 16678169, PMID 21173190, PMID 22409430, PMID 18238778, PMID 16460752, PMID 24549054, PMID 7772607, PMID 14702039, PMID 17974005